One subsystem of Bacteroides_thetaiotaomicron_VPI-5482_SEED_model (Waschina/gapseqEval), a genome-scale metabolic model of Bacteroides thetaiotaomicron: 3 reactions and 1 gene.
The model file names no subsystems; reactions are grouped by the subsystem or pathway that their identifiers have in BiGG, VMH, KEGG or MetaCyc, so a group may be only a fragment of its pathway.

1. Palmitoyl-CoA:retinol O-acyltransferase, EC 2.3.1.76
   Palmitoyl-CoA + Retinol <-> CoA + Retinol palmitate  (cytosol_0)
   Genes: fig|226186.12.peg.3752

2. Acyl-CoA:retinol O-acyltransferase, EC 2.3.1.76
   Retinol + Acyl-CoA <-> CoA + H+ + Retinyl ester  (cytosol_0)
   Genes: fig|226186.12.peg.3752

3. Palmitoyl-CoA:retinol O-acyltransferase, EC 2.3.1.76
   Palmitoyl-CoA + 11-cis-Retinol <-> CoA + 11-cis-Retinyl palmitate  (cytosol_0)
   Genes: fig|226186.12.peg.3752

Subsystem: Retinol metabolism